Atrazine degradation - Mycobacterium sp. JLS
KEGG pathway mjl00791
Organism: Mycobacterium sp. JLS (Prokaryotes > Bacteria > Actinomycetota > Mycobacterium)
Projected from a reference pathway through KEGG orthologs, so not all of it need apply to this organism.
Class: Metabolism > Xenobiotics biodegradation and metabolism

Reactions:
Urea => CO2. Urea + H2O <=> CO2 + 2 Ammonia (R00131, EC 3.5.1.5). Catalysed by urease subunit alpha: Mjls_2832; urease subunit beta: Mjls_2833; urease subunit gamma: Mjls_2834.
Urea => Urea-1-carboxylate. ATP + Urea + HCO3- <=> ADP + Orthophosphate + Urea-1-carboxylate (R00774, EC 6.3.4.6). Catalysed by urea/guanidine carboxylase: Mjls_1821.
Urea-1-carboxylate => CO2. Urea-1-carboxylate + H2O <=> 2 CO2 + 2 Ammonia (R00005, EC 3.5.1.54). Catalysed by allophanate hydrolase: Mjls_1822.
Urea => HCO3-. Urea + 2 H2O <=> HCO3- + 2 Ammonia (R13420, EC 3.5.1.5). Catalysed by urease subunit alpha: Mjls_2832; urease subunit beta: Mjls_2833; urease subunit gamma: Mjls_2834.
Biuret => Urea-1-carboxylate. Biuret + H2O <=> Urea-1-carboxylate + Ammonia (R05563, EC 3.5.1.84). Catalysed by biuret amidohydrolase: Mjls_1768, Mjls_1827.
ATP + Guanidine + HCO3- <=> ADP + Orthophosphate + Carboxyguanidine (R13626, EC 6.3.4.26). Catalysed by urea/guanidine carboxylase: Mjls_1821.
